One subsystem of model_modified (SysBioChalmers/EnzymeConstrained_humanModels), a genome-scale metabolic model of Homo sapiens: 15 reactions and 22 genes.

reaction | equation | compartment | EC | gene rule | PMID
HMR_4315 | D-glucitol + NAD+ <-> fructose + H+ + NADH | cytosol | 1.1.1.14 | SORD | -
HMR_4319 | ATP + fructose -> ADP + fructose-6-phosphate + H+ | cytosol | 2.7.1.1 | HKDC1 or HK1 or HK2 | 16906315, 7061426, 7150652, 8717435
HMR_4297 | ATP + fructose-6-phosphate -> ADP + fructose-2,6-bisphosphate + H+ | cytosol | 2.7.1.105 | PFKFB4 or PFKFB2 or PFKFB3 | 7506254, 7688733
HMR_4706 | fructose-2,6-bisphosphate + H2O -> fructose-6-phosphate + Pi | cytosol | 3.1.3.46, 3.1.3.11 | TIGAR or PFKFB4 or PFKFB2 or PFKFB3 | 11245921, 12379646, 15170386, 15581487, 16316985, 2837207
HMR_4383 | fructose-6-phosphate <-> mannose-6-phosphate | cytosol | 5.3.1.8 | MPI | 10571009, 12231825, 15033941, 2085314, 7702210, 8381960
HMR_4385 | mannose-6-phosphate -> mannose-1-phosphate | cytosol | 5.4.2.8 | POLR3H or PMM1 or ENSG00000140650 | 10593562, 12889654, 15361947
HMR_4386 | GDP + H+ + mannose-1-phosphate -> GDP-mannose + Pi | cytosol | 2.7.7.22, 2.7.7.13 | GMPPA or RNF123 or GMPPB or AMIGO3 | 13876695
HMR_4399 | GDP-mannose -> GDP-4-dehydro-6-deoxy-D-mannose + H2O | cytosol | 4.2.1.47 | GMDS | 9893952
HMR_4400 | GDP-4-dehydro-6-deoxy-D-mannose + H+ + NADH -> GDP-L-fucose + NAD+ | cytosol | 1.1.1.271 | GFUS | 10410995, 2428310, 9603974
HMR_4401 | GDP-L-fucose + PPi <-> GTP + H+ + L-fucose-1-phosphate | cytosol | 2.7.7.30 | FPGT | 5646162, 6251080
HMR_4402 | 6-deoxy-L-galactose + ATP <-> ADP + H+ + L-fucose-1-phosphate | cytosol | 2.7.1.52 | FCSK | 12056818, 12413479
HMR_8768 | GDP-4-dehydro-6-deoxy-D-mannose + H+ + NADPH -> GDP-L-fucose + NADP+ | cytosol | 1.1.1.271 | GFUS | -
HMR_4387 | GTP + H+ + mannose-1-phosphate -> GDP-mannose + PPi | cytosol | 2.7.7.13 | GMPPA or GMPPB or AMIGO3 | 10025667, 8549746, 9451026
HMR_4316 | D-glucitol + NADP+ <-> glucose + H+ + NADPH | cytosol | 1.1.1.21 | AKR1B1 or AKR1B10 | -
HMR_4490 | ATP + mannose -> ADP + H+ + mannose-6-phosphate | cytosol | 2.7.1.1 | HKDC1 or HK1 or HK2 | 16906315, 7061426, 7150652, 8717435

Genes: PFKFB4, PFKFB2, PFKFB3, SORD, AKR1B1, AKR1B10, HKDC1, HK1, HK2, MPI, POLR3H, PMM1, ENSG00000140650, GMPPA, RNF123, GMPPB, AMIGO3, GMDS, GFUS, FPGT, FCSK, TIGAR

Subsystem: Fructose and mannose metabolism